One subsystem of TBhypo2152 (joshamilton/Hamilton_acI_2017), a genome-scale metabolic model of an organism or community that the file does not name: 4 reactions and 5 genes.
The model file names no subsystems; reactions are grouped by the subsystem or pathway that their identifiers have in BiGG, VMH, KEGG or MetaCyc, so a group may be only a fragment of its pathway.

1. Phosphoenolpyruvate:UDP-N-acetyl-D-glucosamine, EC 2.5.1.7
   UDP-N-acetylglucosamine + Phosphoenolpyruvate <=> UDP-N-acetylglucosamine enolpyruvate  (cytosol)
   Genes: TBhypo2152_CDS_1709 or TBhypo2152_CDS_1644

2. UDP-N-acetylmuramate:NADP+ oxidoreductase, EC 1.1.1.158, 1.3.1.98
   UDP-MurNAc <=> UDP-N-acetylglucosamine enolpyruvate  (cytosol)
   Genes: TBhypo2152_CDS_1550

3. UDP-N-acetyl-D-glucosamine 4-epimerase, EC 5.1.3.2, 5.1.3.7
   UDP-N-acetylglucosamine <=> UDP-N-acetyl-D-galactosamine  (cytosol)
   Genes: TBhypo2152_CDS_1384

4. D-Glucosamine 1-phosphate 1,6-phosphomutase, EC 5.4.2.10
   D-Glucosamine1-phosphate <=> D-Glucosamine phosphate  (cytosol)
   Genes: TBhypo2152_CDS_1408

Subsystem: Amino sugar and nucleotide sugar metabolism